Fatty acid synthesis in an organism or community that the file does not name
Subsystem of SRR9205695.asm1 (Gibbons-Lab/2021_microbiome_course_data), a genome-scale metabolic model of an organism or community that the file does not name. It holds 4 reactions and 6 genes.
The model file names no subsystems; reactions are grouped by the subsystem or pathway that their identifiers have in BiGG, VMH, KEGG or MetaCyc, so a group may be only a fragment of its pathway.

reaction | equation | compartment | EC | gene rule | PMID
Fatty acid biosynthesis (n-C14:1) | Dodecanoyl-ACP (n-C12:0ACP) + 2 H+ + Malonyl-[acyl-carrier protein] + NADPH → Acyl carrier protein + CO2 + H2O + NADP+ + Cis-tetradec-7-enoyl-[acyl-carrier protein] (n-C14:1) | cytosol | - | (k141_15_8 and k141_28_20 and k141_61_2) or (k141_15_8 and k141_28_20 and k141_52_57 and k141_61_2) | -
B-ketoacyl synthetase (octadecanoate) | Acetyl-CoA + 23 H+ + 8 Malonyl CoA + 16 NADPH → 8 CO2 + 9 CoA + 7 H2O + 16 NADP+ + Octadecanoate (n-C18:0) | cytosol | 2.3.1.41 | (k141_15_8 and k141_39_498 and k141_52_57 and k141_61_2) or (k141_15_8 and k141_39_498 and k141_52_57 and k141_61_2 and k141_62_90) | -
B-ketoacyl synthetase (n-C18:1) | Acetyl-CoA + 22 H+ + 8 Malonyl CoA + 15 NADPH → 8 CO2 + 9 CoA + 7 H2O + 15 NADP+ + Octadecenoate (n-C18:1) | cytosol | - | (k141_15_8 and k141_39_498 and k141_52_57 and k141_61_2) or (k141_15_8 and k141_39_498 and k141_52_57 and k141_61_2 and k141_62_90) | -
B-ketoacyl synthetase (n-C16:1) | Acetyl-CoA + 19 H+ + 7 Malonyl CoA + 13 NADPH → 7 CO2 + 8 CoA + 6 H2O + Hexadecenoate (n-C16:1) + 13 NADP+ | cytosol | - | (k141_15_8 and k141_39_498 and k141_52_57 and k141_61_2) or (k141_15_8 and k141_39_498 and k141_52_57 and k141_61_2 and k141_62_90) | -